modelPP_Humantransferin (edkerk/pcSecYeastSpecies): Reactions with no subsystem (part 95 of 128)
Organism: Komagataella phaffii GS115
18083 reactions and 849 genes.

15595. r_PAS_chr2-1_0739_peptide_translation
   4122 H2O + 2061 ATP + 2061 GTP + 35 L-Tyrosyl-tRNA(Tyr) + 48 L-Alanyl-tRNA(Ala) + 45 L-Arginyl-tRNA(Arg) + 68 L-Asparaginyl-tRNA(Asn) + 13 L-Cysteinyl-tRNA(Cys) + 37 L-Glutaminyl-tRNA(Gln) + 41 Glycyl-tRNA(Gly) + 25 L-Histidyl-tRNA(His) + 68 L-Isoleucyl-tRNA(Ile) + 98 L-Leucyl-tRNA(Leu) + 60 L-Lysine-tRNA (Lys) + 17 L-Methionyl-tRNA (Met) + 50 L-Phenylalanyl-tRNA(Phe) + 42 L-Prolyl-tRNA(Pro) + 119 L-Seryl-tRNA(Ser) + 52 L-Threonyl-tRNA(Thr) + 13 L-Tryptophanyl-tRNA(Trp) + 72 L-Valyl-tRNA(Val) + 62 L-Aspartyl-tRNA(Asp) + 65 L-Glutamyl-tRNA(Glu) → 4122 H+ + 4122 Phosphate + 2061 ADP + 2061 GDP + 35 tRNA(Tyr) + 48 tRNA(Ala) + 45 tRNA(Arg) + 68 tRNA(Asn) + 13 tRNA(Cys) + 37 tRNA(Gln) + 41 tRNA(Gly) + 25 tRNA(His) + 68 tRNA(Ile) + 98 tRNA(Leu) + 60 tRNA(Lys) + 17 tRNA(Met) + 50 tRNA(Phe) + 42 tRNA(Pro) + 119 tRNA(Ser) + 52 tRNA(Thr) + 13 tRNA(Trp) + 72 tRNA(Val) + 62 tRNA(Asp) + 65 tRNA (Glu) + PAS_chr2-1_0739_peptide  (cytoplasm)

15596. r_PAS_chr2-1_0749_peptide_translation
   1354 H2O + 677 ATP + 677 GTP + 7 L-Tyrosyl-tRNA(Tyr) + 21 L-Alanyl-tRNA(Ala) + 18 L-Arginyl-tRNA(Arg) + 12 L-Asparaginyl-tRNA(Asn) + 2 L-Cysteinyl-tRNA(Cys) + 14 L-Glutaminyl-tRNA(Gln) + 28 Glycyl-tRNA(Gly) + 14 L-Histidyl-tRNA(His) + 23 L-Isoleucyl-tRNA(Ile) + 16 L-Leucyl-tRNA(Leu) + 22 L-Lysine-tRNA (Lys) + 4 L-Methionyl-tRNA (Met) + 18 L-Phenylalanyl-tRNA(Phe) + 13 L-Prolyl-tRNA(Pro) + 16 L-Seryl-tRNA(Ser) + 23 L-Threonyl-tRNA(Thr) + 7 L-Tryptophanyl-tRNA(Trp) + 32 L-Valyl-tRNA(Val) + 28 L-Aspartyl-tRNA(Asp) + 20 L-Glutamyl-tRNA(Glu) → 1354 H+ + 1354 Phosphate + 677 ADP + 677 GDP + 7 tRNA(Tyr) + 21 tRNA(Ala) + 18 tRNA(Arg) + 12 tRNA(Asn) + 2 tRNA(Cys) + 14 tRNA(Gln) + 28 tRNA(Gly) + 14 tRNA(His) + 23 tRNA(Ile) + 16 tRNA(Leu) + 22 tRNA(Lys) + 4 tRNA(Met) + 18 tRNA(Phe) + 13 tRNA(Pro) + 16 tRNA(Ser) + 23 tRNA(Thr) + 7 tRNA(Trp) + 32 tRNA(Val) + 28 tRNA(Asp) + 20 tRNA (Glu) + PAS_chr2-1_0749_peptide  (cytoplasm)

15597. r_PAS_chr2-1_0751_peptide_translation
   262 H2O + 131 ATP + 131 GTP + 4 L-Tyrosyl-tRNA(Tyr) + 7 L-Alanyl-tRNA(Ala) + 4 L-Arginyl-tRNA(Arg) + 5 L-Asparaginyl-tRNA(Asn) + 4 Glycyl-tRNA(Gly) + L-Histidyl-tRNA(His) + 6 L-Isoleucyl-tRNA(Ile) + 3 L-Leucyl-tRNA(Leu) + 4 L-Lysine-tRNA (Lys) + 3 L-Methionyl-tRNA (Met) + 4 L-Phenylalanyl-tRNA(Phe) + 5 L-Prolyl-tRNA(Pro) + 2 L-Seryl-tRNA(Ser) + 3 L-Threonyl-tRNA(Thr) + L-Tryptophanyl-tRNA(Trp) + 4 L-Valyl-tRNA(Val) + 3 L-Aspartyl-tRNA(Asp) + 2 L-Glutamyl-tRNA(Glu) → 262 H+ + 262 Phosphate + 131 ADP + 131 GDP + 4 tRNA(Tyr) + 7 tRNA(Ala) + 4 tRNA(Arg) + 5 tRNA(Asn) + 4 tRNA(Gly) + tRNA(His) + 6 tRNA(Ile) + 3 tRNA(Leu) + 4 tRNA(Lys) + 3 tRNA(Met) + 4 tRNA(Phe) + 5 tRNA(Pro) + 2 tRNA(Ser) + 3 tRNA(Thr) + tRNA(Trp) + 4 tRNA(Val) + 3 tRNA(Asp) + 2 tRNA (Glu) + PAS_chr2-1_0751_peptide  (cytoplasm)

15598. r_PAS_chr2-1_0752_peptide_translation
   2362 H2O + 1181 ATP + 1181 GTP + 27 L-Tyrosyl-tRNA(Tyr) + 33 L-Alanyl-tRNA(Ala) + 32 L-Arginyl-tRNA(Arg) + 30 L-Asparaginyl-tRNA(Asn) + 10 L-Cysteinyl-tRNA(Cys) + 17 L-Glutaminyl-tRNA(Gln) + 36 Glycyl-tRNA(Gly) + 13 L-Histidyl-tRNA(His) + 38 L-Isoleucyl-tRNA(Ile) + 62 L-Leucyl-tRNA(Leu) + 35 L-Lysine-tRNA (Lys) + 9 L-Methionyl-tRNA (Met) + 27 L-Phenylalanyl-tRNA(Phe) + 22 L-Prolyl-tRNA(Pro) + 63 L-Seryl-tRNA(Ser) + 22 L-Threonyl-tRNA(Thr) + 5 L-Tryptophanyl-tRNA(Trp) + 32 L-Valyl-tRNA(Val) + 29 L-Aspartyl-tRNA(Asp) + 48 L-Glutamyl-tRNA(Glu) → 2362 H+ + 2362 Phosphate + 1181 ADP + 1181 GDP + 27 tRNA(Tyr) + 33 tRNA(Ala) + 32 tRNA(Arg) + 30 tRNA(Asn) + 10 tRNA(Cys) + 17 tRNA(Gln) + 36 tRNA(Gly) + 13 tRNA(His) + 38 tRNA(Ile) + 62 tRNA(Leu) + 35 tRNA(Lys) + 9 tRNA(Met) + 27 tRNA(Phe) + 22 tRNA(Pro) + 63 tRNA(Ser) + 22 tRNA(Thr) + 5 tRNA(Trp) + 32 tRNA(Val) + 29 tRNA(Asp) + 48 tRNA (Glu) + PAS_chr2-1_0752_peptide  (cytoplasm)

15599. r_PAS_chr2-1_0753_peptide_translation
   2142 H2O + 1071 ATP + 1071 GTP + 30 L-Tyrosyl-tRNA(Tyr) + 24 L-Alanyl-tRNA(Ala) + 23 L-Arginyl-tRNA(Arg) + 29 L-Asparaginyl-tRNA(Asn) + 3 L-Cysteinyl-tRNA(Cys) + 16 L-Glutaminyl-tRNA(Gln) + 32 Glycyl-tRNA(Gly) + 19 L-Histidyl-tRNA(His) + 26 L-Isoleucyl-tRNA(Ile) + 50 L-Leucyl-tRNA(Leu) + 36 L-Lysine-tRNA (Lys) + 12 L-Methionyl-tRNA (Met) + 30 L-Phenylalanyl-tRNA(Phe) + 20 L-Prolyl-tRNA(Pro) + 34 L-Seryl-tRNA(Ser) + 35 L-Threonyl-tRNA(Thr) + 13 L-Tryptophanyl-tRNA(Trp) + 39 L-Valyl-tRNA(Val) + 33 L-Aspartyl-tRNA(Asp) + 31 L-Glutamyl-tRNA(Glu) → 2142 H+ + 2142 Phosphate + 1071 ADP + 1071 GDP + 30 tRNA(Tyr) + 24 tRNA(Ala) + 23 tRNA(Arg) + 29 tRNA(Asn) + 3 tRNA(Cys) + 16 tRNA(Gln) + 32 tRNA(Gly) + 19 tRNA(His) + 26 tRNA(Ile) + 50 tRNA(Leu) + 36 tRNA(Lys) + 12 tRNA(Met) + 30 tRNA(Phe) + 20 tRNA(Pro) + 34 tRNA(Ser) + 35 tRNA(Thr) + 13 tRNA(Trp) + 39 tRNA(Val) + 33 tRNA(Asp) + 31 tRNA (Glu) + PAS_chr2-1_0753_peptide  (cytoplasm)

15600. r_PAS_chr2-1_0756_peptide_translation
   5778 H2O + 2889 ATP + 2889 GTP + 59 L-Tyrosyl-tRNA(Tyr) + 87 L-Alanyl-tRNA(Ala) + 84 L-Arginyl-tRNA(Arg) + 75 L-Asparaginyl-tRNA(Asn) + 24 L-Cysteinyl-tRNA(Cys) + 44 L-Glutaminyl-tRNA(Gln) + 73 Glycyl-tRNA(Gly) + 21 L-Histidyl-tRNA(His) + 97 L-Isoleucyl-tRNA(Ile) + 137 L-Leucyl-tRNA(Leu) + 87 L-Lysine-tRNA (Lys) + 29 L-Methionyl-tRNA (Met) + 77 L-Phenylalanyl-tRNA(Phe) + 55 L-Prolyl-tRNA(Pro) + 111 L-Seryl-tRNA(Ser) + 92 L-Threonyl-tRNA(Thr) + 16 L-Tryptophanyl-tRNA(Trp) + 107 L-Valyl-tRNA(Val) + 79 L-Aspartyl-tRNA(Asp) + 90 L-Glutamyl-tRNA(Glu) → 5778 H+ + 5778 Phosphate + 2889 ADP + 2889 GDP + 59 tRNA(Tyr) + 87 tRNA(Ala) + 84 tRNA(Arg) + 75 tRNA(Asn) + 24 tRNA(Cys) + 44 tRNA(Gln) + 73 tRNA(Gly) + 21 tRNA(His) + 97 tRNA(Ile) + 137 tRNA(Leu) + 87 tRNA(Lys) + 29 tRNA(Met) + 77 tRNA(Phe) + 55 tRNA(Pro) + 111 tRNA(Ser) + 92 tRNA(Thr) + 16 tRNA(Trp) + 107 tRNA(Val) + 79 tRNA(Asp) + 90 tRNA (Glu) + PAS_chr2-1_0756_peptide  (cytoplasm)

15601. r_PAS_chr2-1_0759_peptide_translation
   1806 H2O + 903 ATP + 903 GTP + 14 L-Tyrosyl-tRNA(Tyr) + 20 L-Alanyl-tRNA(Ala) + 12 L-Arginyl-tRNA(Arg) + 20 L-Asparaginyl-tRNA(Asn) + 11 L-Cysteinyl-tRNA(Cys) + 19 L-Glutaminyl-tRNA(Gln) + 18 Glycyl-tRNA(Gly) + 10 L-Histidyl-tRNA(His) + 32 L-Isoleucyl-tRNA(Ile) + 68 L-Leucyl-tRNA(Leu) + 33 L-Lysine-tRNA (Lys) + 13 L-Methionyl-tRNA (Met) + 30 L-Phenylalanyl-tRNA(Phe) + 20 L-Prolyl-tRNA(Pro) + 35 L-Seryl-tRNA(Ser) + 19 L-Threonyl-tRNA(Thr) + 7 L-Tryptophanyl-tRNA(Trp) + 29 L-Valyl-tRNA(Val) + 23 L-Aspartyl-tRNA(Asp) + 18 L-Glutamyl-tRNA(Glu) → 1806 H+ + 1806 Phosphate + 903 ADP + 903 GDP + 14 tRNA(Tyr) + 20 tRNA(Ala) + 12 tRNA(Arg) + 20 tRNA(Asn) + 11 tRNA(Cys) + 19 tRNA(Gln) + 18 tRNA(Gly) + 10 tRNA(His) + 32 tRNA(Ile) + 68 tRNA(Leu) + 33 tRNA(Lys) + 13 tRNA(Met) + 30 tRNA(Phe) + 20 tRNA(Pro) + 35 tRNA(Ser) + 19 tRNA(Thr) + 7 tRNA(Trp) + 29 tRNA(Val) + 23 tRNA(Asp) + 18 tRNA (Glu) + PAS_chr2-1_0759_peptide  (cytoplasm)

15602. r_PAS_chr2-1_0760_peptide_translation
   946 H2O + 473 ATP + 473 GTP + 7 L-Tyrosyl-tRNA(Tyr) + 15 L-Alanyl-tRNA(Ala) + 16 L-Arginyl-tRNA(Arg) + 9 L-Asparaginyl-tRNA(Asn) + 3 L-Cysteinyl-tRNA(Cys) + 11 L-Glutaminyl-tRNA(Gln) + 11 Glycyl-tRNA(Gly) + L-Histidyl-tRNA(His) + 15 L-Isoleucyl-tRNA(Ile) + 23 L-Leucyl-tRNA(Leu) + 13 L-Lysine-tRNA (Lys) + 8 L-Methionyl-tRNA (Met) + 11 L-Phenylalanyl-tRNA(Phe) + 14 L-Prolyl-tRNA(Pro) + 16 L-Seryl-tRNA(Ser) + 13 L-Threonyl-tRNA(Thr) + 2 L-Tryptophanyl-tRNA(Trp) + 15 L-Valyl-tRNA(Val) + 11 L-Aspartyl-tRNA(Asp) + 22 L-Glutamyl-tRNA(Glu) → 946 H+ + 946 Phosphate + 473 ADP + 473 GDP + 7 tRNA(Tyr) + 15 tRNA(Ala) + 16 tRNA(Arg) + 9 tRNA(Asn) + 3 tRNA(Cys) + 11 tRNA(Gln) + 11 tRNA(Gly) + tRNA(His) + 15 tRNA(Ile) + 23 tRNA(Leu) + 13 tRNA(Lys) + 8 tRNA(Met) + 11 tRNA(Phe) + 14 tRNA(Pro) + 16 tRNA(Ser) + 13 tRNA(Thr) + 2 tRNA(Trp) + 15 tRNA(Val) + 11 tRNA(Asp) + 22 tRNA (Glu) + PAS_chr2-1_0760_peptide  (cytoplasm)

15603. r_PAS_chr2-1_0763_peptide_translation
   1182 H2O + 591 ATP + 591 GTP + 12 L-Tyrosyl-tRNA(Tyr) + 16 L-Alanyl-tRNA(Ala) + 16 L-Arginyl-tRNA(Arg) + 13 L-Asparaginyl-tRNA(Asn) + 2 L-Cysteinyl-tRNA(Cys) + 11 L-Glutaminyl-tRNA(Gln) + 27 Glycyl-tRNA(Gly) + 7 L-Histidyl-tRNA(His) + 15 L-Isoleucyl-tRNA(Ile) + 29 L-Leucyl-tRNA(Leu) + 16 L-Lysine-tRNA (Lys) + 12 L-Methionyl-tRNA (Met) + 16 L-Phenylalanyl-tRNA(Phe) + 8 L-Prolyl-tRNA(Pro) + 19 L-Seryl-tRNA(Ser) + 20 L-Threonyl-tRNA(Thr) + L-Tryptophanyl-tRNA(Trp) + 22 L-Valyl-tRNA(Val) + 20 L-Aspartyl-tRNA(Asp) + 13 L-Glutamyl-tRNA(Glu) → 1182 H+ + 1182 Phosphate + 591 ADP + 591 GDP + 12 tRNA(Tyr) + 16 tRNA(Ala) + 16 tRNA(Arg) + 13 tRNA(Asn) + 2 tRNA(Cys) + 11 tRNA(Gln) + 27 tRNA(Gly) + 7 tRNA(His) + 15 tRNA(Ile) + 29 tRNA(Leu) + 16 tRNA(Lys) + 12 tRNA(Met) + 16 tRNA(Phe) + 8 tRNA(Pro) + 19 tRNA(Ser) + 20 tRNA(Thr) + tRNA(Trp) + 22 tRNA(Val) + 20 tRNA(Asp) + 13 tRNA (Glu) + PAS_chr2-1_0763_peptide  (cytoplasm)

15604. r_PAS_chr2-1_0767_peptide_translation
   2678 H2O + 1339 ATP + 1339 GTP + 27 L-Tyrosyl-tRNA(Tyr) + 48 L-Alanyl-tRNA(Ala) + 33 L-Arginyl-tRNA(Arg) + 25 L-Asparaginyl-tRNA(Asn) + 4 L-Cysteinyl-tRNA(Cys) + 10 L-Glutaminyl-tRNA(Gln) + 57 Glycyl-tRNA(Gly) + 16 L-Histidyl-tRNA(His) + 43 L-Isoleucyl-tRNA(Ile) + 57 L-Leucyl-tRNA(Leu) + 39 L-Lysine-tRNA (Lys) + 5 L-Methionyl-tRNA (Met) + 25 L-Phenylalanyl-tRNA(Phe) + 40 L-Prolyl-tRNA(Pro) + 43 L-Seryl-tRNA(Ser) + 41 L-Threonyl-tRNA(Thr) + 14 L-Tryptophanyl-tRNA(Trp) + 57 L-Valyl-tRNA(Val) + 42 L-Aspartyl-tRNA(Asp) + 43 L-Glutamyl-tRNA(Glu) → 2678 H+ + 2678 Phosphate + 1339 ADP + 1339 GDP + 27 tRNA(Tyr) + 48 tRNA(Ala) + 33 tRNA(Arg) + 25 tRNA(Asn) + 4 tRNA(Cys) + 10 tRNA(Gln) + 57 tRNA(Gly) + 16 tRNA(His) + 43 tRNA(Ile) + 57 tRNA(Leu) + 39 tRNA(Lys) + 5 tRNA(Met) + 25 tRNA(Phe) + 40 tRNA(Pro) + 43 tRNA(Ser) + 41 tRNA(Thr) + 14 tRNA(Trp) + 57 tRNA(Val) + 42 tRNA(Asp) + 43 tRNA (Glu) + PAS_chr2-1_0767_peptide  (cytoplasm)

15605. r_PAS_chr2-1_0769_peptide_translation
   2026 H2O + 1013 ATP + 1013 GTP + 16 L-Tyrosyl-tRNA(Tyr) + 42 L-Alanyl-tRNA(Ala) + 23 L-Arginyl-tRNA(Arg) + 28 L-Asparaginyl-tRNA(Asn) + 5 L-Cysteinyl-tRNA(Cys) + 17 L-Glutaminyl-tRNA(Gln) + 35 Glycyl-tRNA(Gly) + 12 L-Histidyl-tRNA(His) + 43 L-Isoleucyl-tRNA(Ile) + 35 L-Leucyl-tRNA(Leu) + 31 L-Lysine-tRNA (Lys) + 17 L-Methionyl-tRNA (Met) + 13 L-Phenylalanyl-tRNA(Phe) + 20 L-Prolyl-tRNA(Pro) + 33 L-Seryl-tRNA(Ser) + 29 L-Threonyl-tRNA(Thr) + 3 L-Tryptophanyl-tRNA(Trp) + 44 L-Valyl-tRNA(Val) + 28 L-Aspartyl-tRNA(Asp) + 32 L-Glutamyl-tRNA(Glu) → 2026 H+ + 2026 Phosphate + 1013 ADP + 1013 GDP + 16 tRNA(Tyr) + 42 tRNA(Ala) + 23 tRNA(Arg) + 28 tRNA(Asn) + 5 tRNA(Cys) + 17 tRNA(Gln) + 35 tRNA(Gly) + 12 tRNA(His) + 43 tRNA(Ile) + 35 tRNA(Leu) + 31 tRNA(Lys) + 17 tRNA(Met) + 13 tRNA(Phe) + 20 tRNA(Pro) + 33 tRNA(Ser) + 29 tRNA(Thr) + 3 tRNA(Trp) + 44 tRNA(Val) + 28 tRNA(Asp) + 32 tRNA (Glu) + PAS_chr2-1_0769_peptide  (cytoplasm)

15606. r_PAS_chr2-1_0770_peptide_translation
   1942 H2O + 971 ATP + 971 GTP + 12 L-Tyrosyl-tRNA(Tyr) + 23 L-Alanyl-tRNA(Ala) + 28 L-Arginyl-tRNA(Arg) + 18 L-Asparaginyl-tRNA(Asn) + 7 L-Cysteinyl-tRNA(Cys) + 22 L-Glutaminyl-tRNA(Gln) + 25 Glycyl-tRNA(Gly) + 16 L-Histidyl-tRNA(His) + 42 L-Isoleucyl-tRNA(Ile) + 58 L-Leucyl-tRNA(Leu) + 22 L-Lysine-tRNA (Lys) + 13 L-Methionyl-tRNA (Met) + 17 L-Phenylalanyl-tRNA(Phe) + 22 L-Prolyl-tRNA(Pro) + 30 L-Seryl-tRNA(Ser) + 39 L-Threonyl-tRNA(Thr) + 3 L-Tryptophanyl-tRNA(Trp) + 32 L-Valyl-tRNA(Val) + 33 L-Aspartyl-tRNA(Asp) + 23 L-Glutamyl-tRNA(Glu) → 1942 H+ + 1942 Phosphate + 971 ADP + 971 GDP + 12 tRNA(Tyr) + 23 tRNA(Ala) + 28 tRNA(Arg) + 18 tRNA(Asn) + 7 tRNA(Cys) + 22 tRNA(Gln) + 25 tRNA(Gly) + 16 tRNA(His) + 42 tRNA(Ile) + 58 tRNA(Leu) + 22 tRNA(Lys) + 13 tRNA(Met) + 17 tRNA(Phe) + 22 tRNA(Pro) + 30 tRNA(Ser) + 39 tRNA(Thr) + 3 tRNA(Trp) + 32 tRNA(Val) + 33 tRNA(Asp) + 23 tRNA (Glu) + PAS_chr2-1_0770_peptide  (cytoplasm)

15607. r_PAS_chr2-1_0771_peptide_translation
   2394 H2O + 1197 ATP + 1197 GTP + 25 L-Tyrosyl-tRNA(Tyr) + 42 L-Alanyl-tRNA(Ala) + 29 L-Arginyl-tRNA(Arg) + 25 L-Asparaginyl-tRNA(Asn) + 6 L-Cysteinyl-tRNA(Cys) + 18 L-Glutaminyl-tRNA(Gln) + 39 Glycyl-tRNA(Gly) + 14 L-Histidyl-tRNA(His) + 43 L-Isoleucyl-tRNA(Ile) + 49 L-Leucyl-tRNA(Leu) + 36 L-Lysine-tRNA (Lys) + 15 L-Methionyl-tRNA (Met) + 29 L-Phenylalanyl-tRNA(Phe) + 26 L-Prolyl-tRNA(Pro) + 51 L-Seryl-tRNA(Ser) + 40 L-Threonyl-tRNA(Thr) + 9 L-Tryptophanyl-tRNA(Trp) + 30 L-Valyl-tRNA(Val) + 35 L-Aspartyl-tRNA(Asp) + 37 L-Glutamyl-tRNA(Glu) → 2394 H+ + 2394 Phosphate + 1197 ADP + 1197 GDP + 25 tRNA(Tyr) + 42 tRNA(Ala) + 29 tRNA(Arg) + 25 tRNA(Asn) + 6 tRNA(Cys) + 18 tRNA(Gln) + 39 tRNA(Gly) + 14 tRNA(His) + 43 tRNA(Ile) + 49 tRNA(Leu) + 36 tRNA(Lys) + 15 tRNA(Met) + 29 tRNA(Phe) + 26 tRNA(Pro) + 51 tRNA(Ser) + 40 tRNA(Thr) + 9 tRNA(Trp) + 30 tRNA(Val) + 35 tRNA(Asp) + 37 tRNA (Glu) + PAS_chr2-1_0771_peptide  (cytoplasm)

15608. r_PAS_chr2-1_0775_peptide_translation
   1438 H2O + 719 ATP + 719 GTP + 19 L-Tyrosyl-tRNA(Tyr) + 18 L-Alanyl-tRNA(Ala) + 17 L-Arginyl-tRNA(Arg) + 23 L-Asparaginyl-tRNA(Asn) + 5 L-Cysteinyl-tRNA(Cys) + 12 L-Glutaminyl-tRNA(Gln) + 19 Glycyl-tRNA(Gly) + 10 L-Histidyl-tRNA(His) + 25 L-Isoleucyl-tRNA(Ile) + 45 L-Leucyl-tRNA(Leu) + 23 L-Lysine-tRNA (Lys) + 7 L-Methionyl-tRNA (Met) + 16 L-Phenylalanyl-tRNA(Phe) + 13 L-Prolyl-tRNA(Pro) + 29 L-Seryl-tRNA(Ser) + 13 L-Threonyl-tRNA(Thr) + 3 L-Tryptophanyl-tRNA(Trp) + 21 L-Valyl-tRNA(Val) + 24 L-Aspartyl-tRNA(Asp) + 17 L-Glutamyl-tRNA(Glu) → 1438 H+ + 1438 Phosphate + 719 ADP + 719 GDP + 19 tRNA(Tyr) + 18 tRNA(Ala) + 17 tRNA(Arg) + 23 tRNA(Asn) + 5 tRNA(Cys) + 12 tRNA(Gln) + 19 tRNA(Gly) + 10 tRNA(His) + 25 tRNA(Ile) + 45 tRNA(Leu) + 23 tRNA(Lys) + 7 tRNA(Met) + 16 tRNA(Phe) + 13 tRNA(Pro) + 29 tRNA(Ser) + 13 tRNA(Thr) + 3 tRNA(Trp) + 21 tRNA(Val) + 24 tRNA(Asp) + 17 tRNA (Glu) + PAS_chr2-1_0775_peptide  (cytoplasm)

15609. r_PAS_chr2-1_0776_peptide_translation
   3614 H2O + 1807 ATP + 1807 GTP + 27 L-Tyrosyl-tRNA(Tyr) + 71 L-Alanyl-tRNA(Ala) + 29 L-Arginyl-tRNA(Arg) + 54 L-Asparaginyl-tRNA(Asn) + 5 L-Cysteinyl-tRNA(Cys) + 30 L-Glutaminyl-tRNA(Gln) + 77 Glycyl-tRNA(Gly) + 16 L-Histidyl-tRNA(His) + 55 L-Isoleucyl-tRNA(Ile) + 76 L-Leucyl-tRNA(Leu) + 70 L-Lysine-tRNA (Lys) + 15 L-Methionyl-tRNA (Met) + 48 L-Phenylalanyl-tRNA(Phe) + 36 L-Prolyl-tRNA(Pro) + 70 L-Seryl-tRNA(Ser) + 40 L-Threonyl-tRNA(Thr) + 10 L-Tryptophanyl-tRNA(Trp) + 73 L-Valyl-tRNA(Val) + 45 L-Aspartyl-tRNA(Asp) + 56 L-Glutamyl-tRNA(Glu) → 3614 H+ + 3614 Phosphate + 1807 ADP + 1807 GDP + 27 tRNA(Tyr) + 71 tRNA(Ala) + 29 tRNA(Arg) + 54 tRNA(Asn) + 5 tRNA(Cys) + 30 tRNA(Gln) + 77 tRNA(Gly) + 16 tRNA(His) + 55 tRNA(Ile) + 76 tRNA(Leu) + 70 tRNA(Lys) + 15 tRNA(Met) + 48 tRNA(Phe) + 36 tRNA(Pro) + 70 tRNA(Ser) + 40 tRNA(Thr) + 10 tRNA(Trp) + 73 tRNA(Val) + 45 tRNA(Asp) + 56 tRNA (Glu) + PAS_chr2-1_0776_peptide  (cytoplasm)

15610. r_PAS_chr2-1_0777_peptide_translation
   1438 H2O + 719 ATP + 719 GTP + 18 L-Tyrosyl-tRNA(Tyr) + 13 L-Alanyl-tRNA(Ala) + 24 L-Arginyl-tRNA(Arg) + 24 L-Asparaginyl-tRNA(Asn) + 11 L-Cysteinyl-tRNA(Cys) + 13 L-Glutaminyl-tRNA(Gln) + 23 Glycyl-tRNA(Gly) + 11 L-Histidyl-tRNA(His) + 28 L-Isoleucyl-tRNA(Ile) + 30 L-Leucyl-tRNA(Leu) + 26 L-Lysine-tRNA (Lys) + 7 L-Methionyl-tRNA (Met) + 9 L-Phenylalanyl-tRNA(Phe) + 17 L-Prolyl-tRNA(Pro) + 21 L-Seryl-tRNA(Ser) + 24 L-Threonyl-tRNA(Thr) + 4 L-Tryptophanyl-tRNA(Trp) + 20 L-Valyl-tRNA(Val) + 13 L-Aspartyl-tRNA(Asp) + 23 L-Glutamyl-tRNA(Glu) → 1438 H+ + 1438 Phosphate + 719 ADP + 719 GDP + 18 tRNA(Tyr) + 13 tRNA(Ala) + 24 tRNA(Arg) + 24 tRNA(Asn) + 11 tRNA(Cys) + 13 tRNA(Gln) + 23 tRNA(Gly) + 11 tRNA(His) + 28 tRNA(Ile) + 30 tRNA(Leu) + 26 tRNA(Lys) + 7 tRNA(Met) + 9 tRNA(Phe) + 17 tRNA(Pro) + 21 tRNA(Ser) + 24 tRNA(Thr) + 4 tRNA(Trp) + 20 tRNA(Val) + 13 tRNA(Asp) + 23 tRNA (Glu) + PAS_chr2-1_0777_peptide  (cytoplasm)

15611. r_PAS_chr2-1_0778_peptide_translation
   3610 H2O + 1805 ATP + 1805 GTP + 46 L-Tyrosyl-tRNA(Tyr) + 35 L-Alanyl-tRNA(Ala) + 39 L-Arginyl-tRNA(Arg) + 45 L-Asparaginyl-tRNA(Asn) + 8 L-Cysteinyl-tRNA(Cys) + 26 L-Glutaminyl-tRNA(Gln) + 51 Glycyl-tRNA(Gly) + 28 L-Histidyl-tRNA(His) + 60 L-Isoleucyl-tRNA(Ile) + 81 L-Leucyl-tRNA(Leu) + 49 L-Lysine-tRNA (Lys) + 17 L-Methionyl-tRNA (Met) + 51 L-Phenylalanyl-tRNA(Phe) + 44 L-Prolyl-tRNA(Pro) + 83 L-Seryl-tRNA(Ser) + 53 L-Threonyl-tRNA(Thr) + 21 L-Tryptophanyl-tRNA(Trp) + 49 L-Valyl-tRNA(Val) + 60 L-Aspartyl-tRNA(Asp) + 56 L-Glutamyl-tRNA(Glu) → 3610 H+ + 3610 Phosphate + 1805 ADP + 1805 GDP + 46 tRNA(Tyr) + 35 tRNA(Ala) + 39 tRNA(Arg) + 45 tRNA(Asn) + 8 tRNA(Cys) + 26 tRNA(Gln) + 51 tRNA(Gly) + 28 tRNA(His) + 60 tRNA(Ile) + 81 tRNA(Leu) + 49 tRNA(Lys) + 17 tRNA(Met) + 51 tRNA(Phe) + 44 tRNA(Pro) + 83 tRNA(Ser) + 53 tRNA(Thr) + 21 tRNA(Trp) + 49 tRNA(Val) + 60 tRNA(Asp) + 56 tRNA (Glu) + PAS_chr2-1_0778_peptide  (cytoplasm)

15612. r_PAS_chr2-1_0785_peptide_translation
   2810 H2O + 1405 ATP + 1405 GTP + 29 L-Tyrosyl-tRNA(Tyr) + 50 L-Alanyl-tRNA(Ala) + 25 L-Arginyl-tRNA(Arg) + 31 L-Asparaginyl-tRNA(Asn) + 9 L-Cysteinyl-tRNA(Cys) + 28 L-Glutaminyl-tRNA(Gln) + 47 Glycyl-tRNA(Gly) + 14 L-Histidyl-tRNA(His) + 53 L-Isoleucyl-tRNA(Ile) + 66 L-Leucyl-tRNA(Leu) + 61 L-Lysine-tRNA (Lys) + 9 L-Methionyl-tRNA (Met) + 22 L-Phenylalanyl-tRNA(Phe) + 22 L-Prolyl-tRNA(Pro) + 43 L-Seryl-tRNA(Ser) + 45 L-Threonyl-tRNA(Thr) + 10 L-Tryptophanyl-tRNA(Trp) + 56 L-Valyl-tRNA(Val) + 38 L-Aspartyl-tRNA(Asp) + 44 L-Glutamyl-tRNA(Glu) → 2810 H+ + 2810 Phosphate + 1405 ADP + 1405 GDP + 29 tRNA(Tyr) + 50 tRNA(Ala) + 25 tRNA(Arg) + 31 tRNA(Asn) + 9 tRNA(Cys) + 28 tRNA(Gln) + 47 tRNA(Gly) + 14 tRNA(His) + 53 tRNA(Ile) + 66 tRNA(Leu) + 61 tRNA(Lys) + 9 tRNA(Met) + 22 tRNA(Phe) + 22 tRNA(Pro) + 43 tRNA(Ser) + 45 tRNA(Thr) + 10 tRNA(Trp) + 56 tRNA(Val) + 38 tRNA(Asp) + 44 tRNA (Glu) + PAS_chr2-1_0785_peptide  (cytoplasm)

15613. r_PAS_chr2-1_0786_peptide_translation
   1554 H2O + 777 ATP + 777 GTP + 21 L-Tyrosyl-tRNA(Tyr) + 17 L-Alanyl-tRNA(Ala) + 24 L-Arginyl-tRNA(Arg) + 17 L-Asparaginyl-tRNA(Asn) + 10 L-Cysteinyl-tRNA(Cys) + 8 L-Glutaminyl-tRNA(Gln) + 27 Glycyl-tRNA(Gly) + 15 L-Histidyl-tRNA(His) + 18 L-Isoleucyl-tRNA(Ile) + 40 L-Leucyl-tRNA(Leu) + 16 L-Lysine-tRNA (Lys) + 10 L-Methionyl-tRNA (Met) + 21 L-Phenylalanyl-tRNA(Phe) + 23 L-Prolyl-tRNA(Pro) + 38 L-Seryl-tRNA(Ser) + 13 L-Threonyl-tRNA(Thr) + 8 L-Tryptophanyl-tRNA(Trp) + 24 L-Valyl-tRNA(Val) + 22 L-Aspartyl-tRNA(Asp) + 16 L-Glutamyl-tRNA(Glu) → 1554 H+ + 1554 Phosphate + 777 ADP + 777 GDP + 21 tRNA(Tyr) + 17 tRNA(Ala) + 24 tRNA(Arg) + 17 tRNA(Asn) + 10 tRNA(Cys) + 8 tRNA(Gln) + 27 tRNA(Gly) + 15 tRNA(His) + 18 tRNA(Ile) + 40 tRNA(Leu) + 16 tRNA(Lys) + 10 tRNA(Met) + 21 tRNA(Phe) + 23 tRNA(Pro) + 38 tRNA(Ser) + 13 tRNA(Thr) + 8 tRNA(Trp) + 24 tRNA(Val) + 22 tRNA(Asp) + 16 tRNA (Glu) + PAS_chr2-1_0786_peptide  (cytoplasm)

15614. r_PAS_chr2-1_0787_peptide_translation
   2522 H2O + 1261 ATP + 1261 GTP + 30 L-Tyrosyl-tRNA(Tyr) + 35 L-Alanyl-tRNA(Ala) + 14 L-Arginyl-tRNA(Arg) + 47 L-Asparaginyl-tRNA(Asn) + 6 L-Cysteinyl-tRNA(Cys) + 23 L-Glutaminyl-tRNA(Gln) + 40 Glycyl-tRNA(Gly) + 17 L-Histidyl-tRNA(His) + 30 L-Isoleucyl-tRNA(Ile) + 52 L-Leucyl-tRNA(Leu) + 17 L-Lysine-tRNA (Lys) + 14 L-Methionyl-tRNA (Met) + 35 L-Phenylalanyl-tRNA(Phe) + 35 L-Prolyl-tRNA(Pro) + 28 L-Seryl-tRNA(Ser) + 44 L-Threonyl-tRNA(Thr) + 10 L-Tryptophanyl-tRNA(Trp) + 56 L-Valyl-tRNA(Val) + 54 L-Aspartyl-tRNA(Asp) + 43 L-Glutamyl-tRNA(Glu) → 2522 H+ + 2522 Phosphate + 1261 ADP + 1261 GDP + 30 tRNA(Tyr) + 35 tRNA(Ala) + 14 tRNA(Arg) + 47 tRNA(Asn) + 6 tRNA(Cys) + 23 tRNA(Gln) + 40 tRNA(Gly) + 17 tRNA(His) + 30 tRNA(Ile) + 52 tRNA(Leu) + 17 tRNA(Lys) + 14 tRNA(Met) + 35 tRNA(Phe) + 35 tRNA(Pro) + 28 tRNA(Ser) + 44 tRNA(Thr) + 10 tRNA(Trp) + 56 tRNA(Val) + 54 tRNA(Asp) + 43 tRNA (Glu) + PAS_chr2-1_0787_peptide  (cytoplasm)

15615. r_PAS_chr2-1_0794_peptide_translation
   1358 H2O + 679 ATP + 679 GTP + 13 L-Tyrosyl-tRNA(Tyr) + 23 L-Alanyl-tRNA(Ala) + 15 L-Arginyl-tRNA(Arg) + 16 L-Asparaginyl-tRNA(Asn) + 5 L-Cysteinyl-tRNA(Cys) + 5 L-Glutaminyl-tRNA(Gln) + 21 Glycyl-tRNA(Gly) + 5 L-Histidyl-tRNA(His) + 21 L-Isoleucyl-tRNA(Ile) + 42 L-Leucyl-tRNA(Leu) + 24 L-Lysine-tRNA (Lys) + 8 L-Methionyl-tRNA (Met) + 17 L-Phenylalanyl-tRNA(Phe) + 16 L-Prolyl-tRNA(Pro) + 32 L-Seryl-tRNA(Ser) + 15 L-Threonyl-tRNA(Thr) + 5 L-Tryptophanyl-tRNA(Trp) + 17 L-Valyl-tRNA(Val) + 22 L-Aspartyl-tRNA(Asp) + 17 L-Glutamyl-tRNA(Glu) → 1358 H+ + 1358 Phosphate + 679 ADP + 679 GDP + 13 tRNA(Tyr) + 23 tRNA(Ala) + 15 tRNA(Arg) + 16 tRNA(Asn) + 5 tRNA(Cys) + 5 tRNA(Gln) + 21 tRNA(Gly) + 5 tRNA(His) + 21 tRNA(Ile) + 42 tRNA(Leu) + 24 tRNA(Lys) + 8 tRNA(Met) + 17 tRNA(Phe) + 16 tRNA(Pro) + 32 tRNA(Ser) + 15 tRNA(Thr) + 5 tRNA(Trp) + 17 tRNA(Val) + 22 tRNA(Asp) + 17 tRNA (Glu) + PAS_chr2-1_0794_peptide  (cytoplasm)

15616. r_PAS_chr2-1_0807_peptide_translation
   6506 H2O + 3253 ATP + 3253 GTP + 62 L-Tyrosyl-tRNA(Tyr) + 80 L-Alanyl-tRNA(Ala) + 77 L-Arginyl-tRNA(Arg) + 77 L-Asparaginyl-tRNA(Asn) + 19 L-Cysteinyl-tRNA(Cys) + 56 L-Glutaminyl-tRNA(Gln) + 88 Glycyl-tRNA(Gly) + 22 L-Histidyl-tRNA(His) + 112 L-Isoleucyl-tRNA(Ile) + 163 L-Leucyl-tRNA(Leu) + 117 L-Lysine-tRNA (Lys) + 39 L-Methionyl-tRNA (Met) + 64 L-Phenylalanyl-tRNA(Phe) + 63 L-Prolyl-tRNA(Pro) + 150 L-Seryl-tRNA(Ser) + 115 L-Threonyl-tRNA(Thr) + 18 L-Tryptophanyl-tRNA(Trp) + 101 L-Valyl-tRNA(Val) + 94 L-Aspartyl-tRNA(Asp) + 109 L-Glutamyl-tRNA(Glu) → 6506 H+ + 6506 Phosphate + 3253 ADP + 3253 GDP + 62 tRNA(Tyr) + 80 tRNA(Ala) + 77 tRNA(Arg) + 77 tRNA(Asn) + 19 tRNA(Cys) + 56 tRNA(Gln) + 88 tRNA(Gly) + 22 tRNA(His) + 112 tRNA(Ile) + 163 tRNA(Leu) + 117 tRNA(Lys) + 39 tRNA(Met) + 64 tRNA(Phe) + 63 tRNA(Pro) + 150 tRNA(Ser) + 115 tRNA(Thr) + 18 tRNA(Trp) + 101 tRNA(Val) + 94 tRNA(Asp) + 109 tRNA (Glu) + PAS_chr2-1_0807_peptide  (cytoplasm)

15617. r_PAS_chr2-1_0813_peptide_translation
   3722 H2O + 1861 ATP + 1861 GTP + 18 L-Tyrosyl-tRNA(Tyr) + 58 L-Alanyl-tRNA(Ala) + 16 L-Arginyl-tRNA(Arg) + 43 L-Asparaginyl-tRNA(Asn) + 17 L-Cysteinyl-tRNA(Cys) + 28 L-Glutaminyl-tRNA(Gln) + 54 Glycyl-tRNA(Gly) + 14 L-Histidyl-tRNA(His) + 79 L-Isoleucyl-tRNA(Ile) + 97 L-Leucyl-tRNA(Leu) + 56 L-Lysine-tRNA (Lys) + 22 L-Methionyl-tRNA (Met) + 44 L-Phenylalanyl-tRNA(Phe) + 29 L-Prolyl-tRNA(Pro) + 104 L-Seryl-tRNA(Ser) + 58 L-Threonyl-tRNA(Thr) + 7 L-Tryptophanyl-tRNA(Trp) + 91 L-Valyl-tRNA(Val) + 44 L-Aspartyl-tRNA(Asp) + 51 L-Glutamyl-tRNA(Glu) → 3722 H+ + 3722 Phosphate + 1861 ADP + 1861 GDP + 18 tRNA(Tyr) + 58 tRNA(Ala) + 16 tRNA(Arg) + 43 tRNA(Asn) + 17 tRNA(Cys) + 28 tRNA(Gln) + 54 tRNA(Gly) + 14 tRNA(His) + 79 tRNA(Ile) + 97 tRNA(Leu) + 56 tRNA(Lys) + 22 tRNA(Met) + 44 tRNA(Phe) + 29 tRNA(Pro) + 104 tRNA(Ser) + 58 tRNA(Thr) + 7 tRNA(Trp) + 91 tRNA(Val) + 44 tRNA(Asp) + 51 tRNA (Glu) + PAS_chr2-1_0813_peptide  (cytoplasm)

15618. r_PAS_chr2-1_0850_peptide_translation
   862 H2O + 431 ATP + 431 GTP + 5 L-Tyrosyl-tRNA(Tyr) + 18 L-Alanyl-tRNA(Ala) + 12 L-Arginyl-tRNA(Arg) + 8 L-Asparaginyl-tRNA(Asn) + 4 L-Cysteinyl-tRNA(Cys) + 4 L-Glutaminyl-tRNA(Gln) + 17 Glycyl-tRNA(Gly) + 5 L-Histidyl-tRNA(His) + 12 L-Isoleucyl-tRNA(Ile) + 19 L-Leucyl-tRNA(Leu) + 13 L-Lysine-tRNA (Lys) + 6 L-Methionyl-tRNA (Met) + 9 L-Phenylalanyl-tRNA(Phe) + 11 L-Prolyl-tRNA(Pro) + 19 L-Seryl-tRNA(Ser) + 10 L-Threonyl-tRNA(Thr) + 3 L-Tryptophanyl-tRNA(Trp) + 14 L-Valyl-tRNA(Val) + 16 L-Aspartyl-tRNA(Asp) + 10 L-Glutamyl-tRNA(Glu) → 862 H+ + 862 Phosphate + 431 ADP + 431 GDP + 5 tRNA(Tyr) + 18 tRNA(Ala) + 12 tRNA(Arg) + 8 tRNA(Asn) + 4 tRNA(Cys) + 4 tRNA(Gln) + 17 tRNA(Gly) + 5 tRNA(His) + 12 tRNA(Ile) + 19 tRNA(Leu) + 13 tRNA(Lys) + 6 tRNA(Met) + 9 tRNA(Phe) + 11 tRNA(Pro) + 19 tRNA(Ser) + 10 tRNA(Thr) + 3 tRNA(Trp) + 14 tRNA(Val) + 16 tRNA(Asp) + 10 tRNA (Glu) + PAS_chr2-1_0850_peptide  (cytoplasm)

15619. r_PAS_chr2-1_0853_peptide_translation
   2106 H2O + 1053 ATP + 1053 GTP + 15 L-Tyrosyl-tRNA(Tyr) + 49 L-Alanyl-tRNA(Ala) + 15 L-Arginyl-tRNA(Arg) + 28 L-Asparaginyl-tRNA(Asn) + 4 L-Cysteinyl-tRNA(Cys) + 20 L-Glutaminyl-tRNA(Gln) + 48 Glycyl-tRNA(Gly) + 9 L-Histidyl-tRNA(His) + 35 L-Isoleucyl-tRNA(Ile) + 37 L-Leucyl-tRNA(Leu) + 37 L-Lysine-tRNA (Lys) + 7 L-Methionyl-tRNA (Met) + 23 L-Phenylalanyl-tRNA(Phe) + 21 L-Prolyl-tRNA(Pro) + 33 L-Seryl-tRNA(Ser) + 34 L-Threonyl-tRNA(Thr) + 6 L-Tryptophanyl-tRNA(Trp) + 47 L-Valyl-tRNA(Val) + 23 L-Aspartyl-tRNA(Asp) + 35 L-Glutamyl-tRNA(Glu) → 2106 H+ + 2106 Phosphate + 1053 ADP + 1053 GDP + 15 tRNA(Tyr) + 49 tRNA(Ala) + 15 tRNA(Arg) + 28 tRNA(Asn) + 4 tRNA(Cys) + 20 tRNA(Gln) + 48 tRNA(Gly) + 9 tRNA(His) + 35 tRNA(Ile) + 37 tRNA(Leu) + 37 tRNA(Lys) + 7 tRNA(Met) + 23 tRNA(Phe) + 21 tRNA(Pro) + 33 tRNA(Ser) + 34 tRNA(Thr) + 6 tRNA(Trp) + 47 tRNA(Val) + 23 tRNA(Asp) + 35 tRNA (Glu) + PAS_chr2-1_0853_peptide  (cytoplasm)

15620. r_PAS_chr2-1_0856_peptide_translation
   986 H2O + 493 ATP + 493 GTP + 2 L-Tyrosyl-tRNA(Tyr) + 14 L-Alanyl-tRNA(Ala) + 5 L-Arginyl-tRNA(Arg) + 12 L-Asparaginyl-tRNA(Asn) + 5 L-Cysteinyl-tRNA(Cys) + 11 L-Glutaminyl-tRNA(Gln) + 19 Glycyl-tRNA(Gly) + 5 L-Histidyl-tRNA(His) + 21 L-Isoleucyl-tRNA(Ile) + 38 L-Leucyl-tRNA(Leu) + 25 L-Lysine-tRNA (Lys) + 5 L-Methionyl-tRNA (Met) + 6 L-Phenylalanyl-tRNA(Phe) + 4 L-Prolyl-tRNA(Pro) + 21 L-Seryl-tRNA(Ser) + 17 L-Threonyl-tRNA(Thr) + 14 L-Valyl-tRNA(Val) + 14 L-Aspartyl-tRNA(Asp) + 8 L-Glutamyl-tRNA(Glu) → 986 H+ + 986 Phosphate + 493 ADP + 493 GDP + 2 tRNA(Tyr) + 14 tRNA(Ala) + 5 tRNA(Arg) + 12 tRNA(Asn) + 5 tRNA(Cys) + 11 tRNA(Gln) + 19 tRNA(Gly) + 5 tRNA(His) + 21 tRNA(Ile) + 38 tRNA(Leu) + 25 tRNA(Lys) + 5 tRNA(Met) + 6 tRNA(Phe) + 4 tRNA(Pro) + 21 tRNA(Ser) + 17 tRNA(Thr) + 14 tRNA(Val) + 14 tRNA(Asp) + 8 tRNA (Glu) + PAS_chr2-1_0856_peptide  (cytoplasm)

15621. r_PAS_chr2-1_0862_peptide_translation
   1490 H2O + 745 ATP + 745 GTP + 14 L-Tyrosyl-tRNA(Tyr) + 34 L-Alanyl-tRNA(Ala) + 16 L-Arginyl-tRNA(Arg) + 24 L-Asparaginyl-tRNA(Asn) + 3 L-Cysteinyl-tRNA(Cys) + 14 L-Glutaminyl-tRNA(Gln) + 32 Glycyl-tRNA(Gly) + 5 L-Histidyl-tRNA(His) + 24 L-Isoleucyl-tRNA(Ile) + 35 L-Leucyl-tRNA(Leu) + 25 L-Lysine-tRNA (Lys) + 6 L-Methionyl-tRNA (Met) + 10 L-Phenylalanyl-tRNA(Phe) + 18 L-Prolyl-tRNA(Pro) + 23 L-Seryl-tRNA(Ser) + 20 L-Threonyl-tRNA(Thr) + 4 L-Tryptophanyl-tRNA(Trp) + 25 L-Valyl-tRNA(Val) + 23 L-Aspartyl-tRNA(Asp) + 17 L-Glutamyl-tRNA(Glu) → 1490 H+ + 1490 Phosphate + 745 ADP + 745 GDP + 14 tRNA(Tyr) + 34 tRNA(Ala) + 16 tRNA(Arg) + 24 tRNA(Asn) + 3 tRNA(Cys) + 14 tRNA(Gln) + 32 tRNA(Gly) + 5 tRNA(His) + 24 tRNA(Ile) + 35 tRNA(Leu) + 25 tRNA(Lys) + 6 tRNA(Met) + 10 tRNA(Phe) + 18 tRNA(Pro) + 23 tRNA(Ser) + 20 tRNA(Thr) + 4 tRNA(Trp) + 25 tRNA(Val) + 23 tRNA(Asp) + 17 tRNA (Glu) + PAS_chr2-1_0862_peptide  (cytoplasm)

15622. r_PAS_chr2-1_0864_peptide_translation
   1194 H2O + 597 ATP + 597 GTP + 7 L-Tyrosyl-tRNA(Tyr) + 25 L-Alanyl-tRNA(Ala) + 18 L-Arginyl-tRNA(Arg) + 11 L-Asparaginyl-tRNA(Asn) + 3 L-Cysteinyl-tRNA(Cys) + 13 L-Glutaminyl-tRNA(Gln) + 12 Glycyl-tRNA(Gly) + 6 L-Histidyl-tRNA(His) + 16 L-Isoleucyl-tRNA(Ile) + 35 L-Leucyl-tRNA(Leu) + 12 L-Lysine-tRNA (Lys) + 8 L-Methionyl-tRNA (Met) + 7 L-Phenylalanyl-tRNA(Phe) + 21 L-Prolyl-tRNA(Pro) + 29 L-Seryl-tRNA(Ser) + 17 L-Threonyl-tRNA(Thr) + L-Tryptophanyl-tRNA(Trp) + 24 L-Valyl-tRNA(Val) + 14 L-Aspartyl-tRNA(Asp) + 19 L-Glutamyl-tRNA(Glu) → 1194 H+ + 1194 Phosphate + 597 ADP + 597 GDP + 7 tRNA(Tyr) + 25 tRNA(Ala) + 18 tRNA(Arg) + 11 tRNA(Asn) + 3 tRNA(Cys) + 13 tRNA(Gln) + 12 tRNA(Gly) + 6 tRNA(His) + 16 tRNA(Ile) + 35 tRNA(Leu) + 12 tRNA(Lys) + 8 tRNA(Met) + 7 tRNA(Phe) + 21 tRNA(Pro) + 29 tRNA(Ser) + 17 tRNA(Thr) + tRNA(Trp) + 24 tRNA(Val) + 14 tRNA(Asp) + 19 tRNA (Glu) + PAS_chr2-1_0864_peptide  (cytoplasm)

15623. r_PAS_chr2-1_0868_peptide_translation
   3846 H2O + 1923 ATP + 1923 GTP + 22 L-Tyrosyl-tRNA(Tyr) + 43 L-Alanyl-tRNA(Ala) + 34 L-Arginyl-tRNA(Arg) + 52 L-Asparaginyl-tRNA(Asn) + 7 L-Cysteinyl-tRNA(Cys) + 43 L-Glutaminyl-tRNA(Gln) + 38 Glycyl-tRNA(Gly) + 17 L-Histidyl-tRNA(His) + 67 L-Isoleucyl-tRNA(Ile) + 124 L-Leucyl-tRNA(Leu) + 85 L-Lysine-tRNA (Lys) + 20 L-Methionyl-tRNA (Met) + 34 L-Phenylalanyl-tRNA(Phe) + 22 L-Prolyl-tRNA(Pro) + 85 L-Seryl-tRNA(Ser) + 46 L-Threonyl-tRNA(Thr) + 13 L-Tryptophanyl-tRNA(Trp) + 62 L-Valyl-tRNA(Val) + 71 L-Aspartyl-tRNA(Asp) + 76 L-Glutamyl-tRNA(Glu) → 3846 H+ + 3846 Phosphate + 1923 ADP + 1923 GDP + 22 tRNA(Tyr) + 43 tRNA(Ala) + 34 tRNA(Arg) + 52 tRNA(Asn) + 7 tRNA(Cys) + 43 tRNA(Gln) + 38 tRNA(Gly) + 17 tRNA(His) + 67 tRNA(Ile) + 124 tRNA(Leu) + 85 tRNA(Lys) + 20 tRNA(Met) + 34 tRNA(Phe) + 22 tRNA(Pro) + 85 tRNA(Ser) + 46 tRNA(Thr) + 13 tRNA(Trp) + 62 tRNA(Val) + 71 tRNA(Asp) + 76 tRNA (Glu) + PAS_chr2-1_0868_peptide  (cytoplasm)

15624. r_PAS_chr2-1_0870_peptide_translation
   2602 H2O + 1301 ATP + 1301 GTP + 28 L-Tyrosyl-tRNA(Tyr) + 20 L-Alanyl-tRNA(Ala) + 32 L-Arginyl-tRNA(Arg) + 47 L-Asparaginyl-tRNA(Asn) + 7 L-Cysteinyl-tRNA(Cys) + 28 L-Glutaminyl-tRNA(Gln) + 29 Glycyl-tRNA(Gly) + 16 L-Histidyl-tRNA(His) + 35 L-Isoleucyl-tRNA(Ile) + 74 L-Leucyl-tRNA(Leu) + 48 L-Lysine-tRNA (Lys) + 10 L-Methionyl-tRNA (Met) + 27 L-Phenylalanyl-tRNA(Phe) + 23 L-Prolyl-tRNA(Pro) + 59 L-Seryl-tRNA(Ser) + 37 L-Threonyl-tRNA(Thr) + 7 L-Tryptophanyl-tRNA(Trp) + 28 L-Valyl-tRNA(Val) + 45 L-Aspartyl-tRNA(Asp) + 50 L-Glutamyl-tRNA(Glu) → 2602 H+ + 2602 Phosphate + 1301 ADP + 1301 GDP + 28 tRNA(Tyr) + 20 tRNA(Ala) + 32 tRNA(Arg) + 47 tRNA(Asn) + 7 tRNA(Cys) + 28 tRNA(Gln) + 29 tRNA(Gly) + 16 tRNA(His) + 35 tRNA(Ile) + 74 tRNA(Leu) + 48 tRNA(Lys) + 10 tRNA(Met) + 27 tRNA(Phe) + 23 tRNA(Pro) + 59 tRNA(Ser) + 37 tRNA(Thr) + 7 tRNA(Trp) + 28 tRNA(Val) + 45 tRNA(Asp) + 50 tRNA (Glu) + PAS_chr2-1_0870_peptide  (cytoplasm)

15625. r_PAS_chr2-1_0871_peptide_translation
   2134 H2O + 1067 ATP + 1067 GTP + 6 L-Tyrosyl-tRNA(Tyr) + 31 L-Alanyl-tRNA(Ala) + 19 L-Arginyl-tRNA(Arg) + 28 L-Asparaginyl-tRNA(Asn) + 4 L-Cysteinyl-tRNA(Cys) + 22 L-Glutaminyl-tRNA(Gln) + 31 Glycyl-tRNA(Gly) + 11 L-Histidyl-tRNA(His) + 36 L-Isoleucyl-tRNA(Ile) + 43 L-Leucyl-tRNA(Leu) + 37 L-Lysine-tRNA (Lys) + 10 L-Methionyl-tRNA (Met) + 12 L-Phenylalanyl-tRNA(Phe) + 32 L-Prolyl-tRNA(Pro) + 41 L-Seryl-tRNA(Ser) + 33 L-Threonyl-tRNA(Thr) + 5 L-Tryptophanyl-tRNA(Trp) + 32 L-Valyl-tRNA(Val) + 65 L-Aspartyl-tRNA(Asp) + 35 L-Glutamyl-tRNA(Glu) → 2134 H+ + 2134 Phosphate + 1067 ADP + 1067 GDP + 6 tRNA(Tyr) + 31 tRNA(Ala) + 19 tRNA(Arg) + 28 tRNA(Asn) + 4 tRNA(Cys) + 22 tRNA(Gln) + 31 tRNA(Gly) + 11 tRNA(His) + 36 tRNA(Ile) + 43 tRNA(Leu) + 37 tRNA(Lys) + 10 tRNA(Met) + 12 tRNA(Phe) + 32 tRNA(Pro) + 41 tRNA(Ser) + 33 tRNA(Thr) + 5 tRNA(Trp) + 32 tRNA(Val) + 65 tRNA(Asp) + 35 tRNA (Glu) + PAS_chr2-1_0871_peptide  (cytoplasm)

15626. r_PAS_chr2-1_0878_peptide_translation
   2614 H2O + 1307 ATP + 1307 GTP + 22 L-Tyrosyl-tRNA(Tyr) + 42 L-Alanyl-tRNA(Ala) + 27 L-Arginyl-tRNA(Arg) + 35 L-Asparaginyl-tRNA(Asn) + 5 L-Cysteinyl-tRNA(Cys) + 19 L-Glutaminyl-tRNA(Gln) + 49 Glycyl-tRNA(Gly) + 14 L-Histidyl-tRNA(His) + 40 L-Isoleucyl-tRNA(Ile) + 60 L-Leucyl-tRNA(Leu) + 45 L-Lysine-tRNA (Lys) + 18 L-Methionyl-tRNA (Met) + 31 L-Phenylalanyl-tRNA(Phe) + 26 L-Prolyl-tRNA(Pro) + 56 L-Seryl-tRNA(Ser) + 28 L-Threonyl-tRNA(Thr) + 13 L-Tryptophanyl-tRNA(Trp) + 39 L-Valyl-tRNA(Val) + 48 L-Aspartyl-tRNA(Asp) + 36 L-Glutamyl-tRNA(Glu) → 2614 H+ + 2614 Phosphate + 1307 ADP + 1307 GDP + 22 tRNA(Tyr) + 42 tRNA(Ala) + 27 tRNA(Arg) + 35 tRNA(Asn) + 5 tRNA(Cys) + 19 tRNA(Gln) + 49 tRNA(Gly) + 14 tRNA(His) + 40 tRNA(Ile) + 60 tRNA(Leu) + 45 tRNA(Lys) + 18 tRNA(Met) + 31 tRNA(Phe) + 26 tRNA(Pro) + 56 tRNA(Ser) + 28 tRNA(Thr) + 13 tRNA(Trp) + 39 tRNA(Val) + 48 tRNA(Asp) + 36 tRNA (Glu) + PAS_chr2-1_0878_peptide  (cytoplasm)

15627. r_PAS_chr2-1_0885_peptide_translation
   1178 H2O + 589 ATP + 589 GTP + 12 L-Tyrosyl-tRNA(Tyr) + 16 L-Alanyl-tRNA(Ala) + 7 L-Arginyl-tRNA(Arg) + 9 L-Asparaginyl-tRNA(Asn) + 5 L-Cysteinyl-tRNA(Cys) + 8 L-Glutaminyl-tRNA(Gln) + 16 Glycyl-tRNA(Gly) + 10 L-Histidyl-tRNA(His) + 21 L-Isoleucyl-tRNA(Ile) + 29 L-Leucyl-tRNA(Leu) + 23 L-Lysine-tRNA (Lys) + 9 L-Methionyl-tRNA (Met) + 15 L-Phenylalanyl-tRNA(Phe) + 16 L-Prolyl-tRNA(Pro) + 18 L-Seryl-tRNA(Ser) + 14 L-Threonyl-tRNA(Thr) + 4 L-Tryptophanyl-tRNA(Trp) + 20 L-Valyl-tRNA(Val) + 19 L-Aspartyl-tRNA(Asp) + 23 L-Glutamyl-tRNA(Glu) → 1178 H+ + 1178 Phosphate + 589 ADP + 589 GDP + 12 tRNA(Tyr) + 16 tRNA(Ala) + 7 tRNA(Arg) + 9 tRNA(Asn) + 5 tRNA(Cys) + 8 tRNA(Gln) + 16 tRNA(Gly) + 10 tRNA(His) + 21 tRNA(Ile) + 29 tRNA(Leu) + 23 tRNA(Lys) + 9 tRNA(Met) + 15 tRNA(Phe) + 16 tRNA(Pro) + 18 tRNA(Ser) + 14 tRNA(Thr) + 4 tRNA(Trp) + 20 tRNA(Val) + 19 tRNA(Asp) + 23 tRNA (Glu) + PAS_chr2-1_0885_peptide  (cytoplasm)

15628. r_PAS_chr2-2_0009_peptide_translation
   2090 H2O + 1045 ATP + 1045 GTP + 16 L-Tyrosyl-tRNA(Tyr) + 32 L-Alanyl-tRNA(Ala) + 21 L-Arginyl-tRNA(Arg) + 20 L-Asparaginyl-tRNA(Asn) + 6 L-Cysteinyl-tRNA(Cys) + 21 L-Glutaminyl-tRNA(Gln) + 33 Glycyl-tRNA(Gly) + 8 L-Histidyl-tRNA(His) + 46 L-Isoleucyl-tRNA(Ile) + 44 L-Leucyl-tRNA(Leu) + 20 L-Lysine-tRNA (Lys) + 19 L-Methionyl-tRNA (Met) + 24 L-Phenylalanyl-tRNA(Phe) + 18 L-Prolyl-tRNA(Pro) + 30 L-Seryl-tRNA(Ser) + 33 L-Threonyl-tRNA(Thr) + 22 L-Tryptophanyl-tRNA(Trp) + 45 L-Valyl-tRNA(Val) + 29 L-Aspartyl-tRNA(Asp) + 35 L-Glutamyl-tRNA(Glu) → 2090 H+ + 2090 Phosphate + 1045 ADP + 1045 GDP + 16 tRNA(Tyr) + 32 tRNA(Ala) + 21 tRNA(Arg) + 20 tRNA(Asn) + 6 tRNA(Cys) + 21 tRNA(Gln) + 33 tRNA(Gly) + 8 tRNA(His) + 46 tRNA(Ile) + 44 tRNA(Leu) + 20 tRNA(Lys) + 19 tRNA(Met) + 24 tRNA(Phe) + 18 tRNA(Pro) + 30 tRNA(Ser) + 33 tRNA(Thr) + 22 tRNA(Trp) + 45 tRNA(Val) + 29 tRNA(Asp) + 35 tRNA (Glu) + PAS_chr2-2_0009_peptide  (cytoplasm)

15629. r_PAS_chr2-2_0017_peptide_translation
   2626 H2O + 1313 ATP + 1313 GTP + 28 L-Tyrosyl-tRNA(Tyr) + 31 L-Alanyl-tRNA(Ala) + 22 L-Arginyl-tRNA(Arg) + 41 L-Asparaginyl-tRNA(Asn) + 8 L-Cysteinyl-tRNA(Cys) + 22 L-Glutaminyl-tRNA(Gln) + 46 Glycyl-tRNA(Gly) + 17 L-Histidyl-tRNA(His) + 31 L-Isoleucyl-tRNA(Ile) + 60 L-Leucyl-tRNA(Leu) + 43 L-Lysine-tRNA (Lys) + 14 L-Methionyl-tRNA (Met) + 29 L-Phenylalanyl-tRNA(Phe) + 24 L-Prolyl-tRNA(Pro) + 69 L-Seryl-tRNA(Ser) + 35 L-Threonyl-tRNA(Thr) + 6 L-Tryptophanyl-tRNA(Trp) + 29 L-Valyl-tRNA(Val) + 55 L-Aspartyl-tRNA(Asp) + 46 L-Glutamyl-tRNA(Glu) → 2626 H+ + 2626 Phosphate + 1313 ADP + 1313 GDP + 28 tRNA(Tyr) + 31 tRNA(Ala) + 22 tRNA(Arg) + 41 tRNA(Asn) + 8 tRNA(Cys) + 22 tRNA(Gln) + 46 tRNA(Gly) + 17 tRNA(His) + 31 tRNA(Ile) + 60 tRNA(Leu) + 43 tRNA(Lys) + 14 tRNA(Met) + 29 tRNA(Phe) + 24 tRNA(Pro) + 69 tRNA(Ser) + 35 tRNA(Thr) + 6 tRNA(Trp) + 29 tRNA(Val) + 55 tRNA(Asp) + 46 tRNA (Glu) + PAS_chr2-2_0017_peptide  (cytoplasm)

15630. r_PAS_chr2-2_0021_peptide_translation
   1738 H2O + 869 ATP + 869 GTP + 16 L-Tyrosyl-tRNA(Tyr) + 29 L-Alanyl-tRNA(Ala) + 22 L-Arginyl-tRNA(Arg) + 20 L-Asparaginyl-tRNA(Asn) + 3 L-Cysteinyl-tRNA(Cys) + 10 L-Glutaminyl-tRNA(Gln) + 39 Glycyl-tRNA(Gly) + 3 L-Histidyl-tRNA(His) + 25 L-Isoleucyl-tRNA(Ile) + 50 L-Leucyl-tRNA(Leu) + 38 L-Lysine-tRNA (Lys) + 4 L-Methionyl-tRNA (Met) + 15 L-Phenylalanyl-tRNA(Phe) + 30 L-Prolyl-tRNA(Pro) + 33 L-Seryl-tRNA(Ser) + 19 L-Threonyl-tRNA(Thr) + 2 L-Tryptophanyl-tRNA(Trp) + 29 L-Valyl-tRNA(Val) + 26 L-Aspartyl-tRNA(Asp) + 21 L-Glutamyl-tRNA(Glu) → 1738 H+ + 1738 Phosphate + 869 ADP + 869 GDP + 16 tRNA(Tyr) + 29 tRNA(Ala) + 22 tRNA(Arg) + 20 tRNA(Asn) + 3 tRNA(Cys) + 10 tRNA(Gln) + 39 tRNA(Gly) + 3 tRNA(His) + 25 tRNA(Ile) + 50 tRNA(Leu) + 38 tRNA(Lys) + 4 tRNA(Met) + 15 tRNA(Phe) + 30 tRNA(Pro) + 33 tRNA(Ser) + 19 tRNA(Thr) + 2 tRNA(Trp) + 29 tRNA(Val) + 26 tRNA(Asp) + 21 tRNA (Glu) + PAS_chr2-2_0021_peptide  (cytoplasm)

15631. r_PAS_chr2-2_0024_peptide_translation
   4702 H2O + 2351 ATP + 2351 GTP + 36 L-Tyrosyl-tRNA(Tyr) + 112 L-Alanyl-tRNA(Ala) + 62 L-Arginyl-tRNA(Arg) + 47 L-Asparaginyl-tRNA(Asn) + 11 L-Cysteinyl-tRNA(Cys) + 39 L-Glutaminyl-tRNA(Gln) + 86 Glycyl-tRNA(Gly) + 27 L-Histidyl-tRNA(His) + 79 L-Isoleucyl-tRNA(Ile) + 95 L-Leucyl-tRNA(Leu) + 65 L-Lysine-tRNA (Lys) + 33 L-Methionyl-tRNA (Met) + 42 L-Phenylalanyl-tRNA(Phe) + 58 L-Prolyl-tRNA(Pro) + 66 L-Seryl-tRNA(Ser) + 62 L-Threonyl-tRNA(Thr) + 8 L-Tryptophanyl-tRNA(Trp) + 96 L-Valyl-tRNA(Val) + 67 L-Aspartyl-tRNA(Asp) + 84 L-Glutamyl-tRNA(Glu) → 4702 H+ + 4702 Phosphate + 2351 ADP + 2351 GDP + 36 tRNA(Tyr) + 112 tRNA(Ala) + 62 tRNA(Arg) + 47 tRNA(Asn) + 11 tRNA(Cys) + 39 tRNA(Gln) + 86 tRNA(Gly) + 27 tRNA(His) + 79 tRNA(Ile) + 95 tRNA(Leu) + 65 tRNA(Lys) + 33 tRNA(Met) + 42 tRNA(Phe) + 58 tRNA(Pro) + 66 tRNA(Ser) + 62 tRNA(Thr) + 8 tRNA(Trp) + 96 tRNA(Val) + 67 tRNA(Asp) + 84 tRNA (Glu) + PAS_chr2-2_0024_peptide  (cytoplasm)

15632. r_PAS_chr2-2_0034_peptide_translation
   1194 H2O + 597 ATP + 597 GTP + 10 L-Tyrosyl-tRNA(Tyr) + 27 L-Alanyl-tRNA(Ala) + 11 L-Arginyl-tRNA(Arg) + 9 L-Asparaginyl-tRNA(Asn) + 3 L-Cysteinyl-tRNA(Cys) + 8 L-Glutaminyl-tRNA(Gln) + 25 Glycyl-tRNA(Gly) + 5 L-Histidyl-tRNA(His) + 11 L-Isoleucyl-tRNA(Ile) + 37 L-Leucyl-tRNA(Leu) + 21 L-Lysine-tRNA (Lys) + 6 L-Methionyl-tRNA (Met) + 12 L-Phenylalanyl-tRNA(Phe) + 13 L-Prolyl-tRNA(Pro) + 20 L-Seryl-tRNA(Ser) + 18 L-Threonyl-tRNA(Thr) + 2 L-Tryptophanyl-tRNA(Trp) + 24 L-Valyl-tRNA(Val) + 18 L-Aspartyl-tRNA(Asp) + 18 L-Glutamyl-tRNA(Glu) → 1194 H+ + 1194 Phosphate + 597 ADP + 597 GDP + 10 tRNA(Tyr) + 27 tRNA(Ala) + 11 tRNA(Arg) + 9 tRNA(Asn) + 3 tRNA(Cys) + 8 tRNA(Gln) + 25 tRNA(Gly) + 5 tRNA(His) + 11 tRNA(Ile) + 37 tRNA(Leu) + 21 tRNA(Lys) + 6 tRNA(Met) + 12 tRNA(Phe) + 13 tRNA(Pro) + 20 tRNA(Ser) + 18 tRNA(Thr) + 2 tRNA(Trp) + 24 tRNA(Val) + 18 tRNA(Asp) + 18 tRNA (Glu) + PAS_chr2-2_0034_peptide  (cytoplasm)

15633. r_PAS_chr2-2_0035_peptide_translation
   594 H2O + 297 ATP + 297 GTP + 7 L-Tyrosyl-tRNA(Tyr) + 9 L-Alanyl-tRNA(Ala) + 13 L-Arginyl-tRNA(Arg) + 6 L-Asparaginyl-tRNA(Asn) + L-Cysteinyl-tRNA(Cys) + 6 L-Glutaminyl-tRNA(Gln) + 9 Glycyl-tRNA(Gly) + 3 L-Histidyl-tRNA(His) + 8 L-Isoleucyl-tRNA(Ile) + 12 L-Leucyl-tRNA(Leu) + 10 L-Lysine-tRNA (Lys) + 5 L-Methionyl-tRNA (Met) + 7 L-Phenylalanyl-tRNA(Phe) + 10 L-Prolyl-tRNA(Pro) + 7 L-Seryl-tRNA(Ser) + 7 L-Threonyl-tRNA(Thr) + 5 L-Tryptophanyl-tRNA(Trp) + 6 L-Valyl-tRNA(Val) + 7 L-Aspartyl-tRNA(Asp) + 10 L-Glutamyl-tRNA(Glu) → 594 H+ + 594 Phosphate + 297 ADP + 297 GDP + 7 tRNA(Tyr) + 9 tRNA(Ala) + 13 tRNA(Arg) + 6 tRNA(Asn) + tRNA(Cys) + 6 tRNA(Gln) + 9 tRNA(Gly) + 3 tRNA(His) + 8 tRNA(Ile) + 12 tRNA(Leu) + 10 tRNA(Lys) + 5 tRNA(Met) + 7 tRNA(Phe) + 10 tRNA(Pro) + 7 tRNA(Ser) + 7 tRNA(Thr) + 5 tRNA(Trp) + 6 tRNA(Val) + 7 tRNA(Asp) + 10 tRNA (Glu) + PAS_chr2-2_0035_peptide  (cytoplasm)